# Sulfur cycle - Thermoanaerobacterium saccharolyticum
KEGG pathway tsh01320
Organism: Thermoanaerobacterium saccharolyticum (Prokaryotes > Bacteria > Clostridia > Thermoanaerobacterium)
The steps and any description are KEGG's general ones. This genome's genes are matched to them by orthology.
Class: Pathway map

Sulfur is one of the six most common chemical elements CHNOPS that constitute living organisms. This map shows a biogeochemical cycle of sulfur compounds and how different microorganisms are responsible for chemical transformations under different environments including atmospheric, hydrospheric and lithospheric environments. Details of chemical reactions and responsible enzymes are shown in map00920 for Sulfur metabolism. Here chemical transformations are represented by KEGG modules, including sulfur reduction from elemental sulfur to hydrogen sulfide by sulfur-reducing bacteria and archaea, sulfide oxidation from hydrogen sulfide to elemental sulfur by sulfur-oxidizing phototrophs, sulfur oxidataion from thiosulfate to sulfate by sulfur-oxidizing chemotrophs, dissimilatory sulfate reduction by sulfate-reducing bacteria and archaea, and assimilatory sulfate reduction by both prokaryotes and eukaryotes excluding animals.

## Reactions
- Sulfate => Adenylyl sulfate. ATP + Sulfate <=> Diphosphate + Adenylyl sulfate (R00529, EC 2.7.7.4). Catalysed by sulfate adenylyltransferase subunit 1: Tsac_1662; sulfate adenylyltransferase subunit 2: Tsac_1661.
- 3'-Phosphoadenylyl sulfate => Sulfite. Thioredoxin + 3'-Phosphoadenylyl sulfate <=> Thioredoxin disulfide + Sulfite + Adenosine 3',5'-bisphosphate (R02021, EC 1.8.4.8). Catalysed by phosphoadenosine phosphosulfate reductase: Tsac_1665.
- Hydrogen sulfide => L-Cysteine. O-Acetyl-L-serine + Hydrogen sulfide <=> L-Cysteine + Acetate (R00897, EC 2.5.1.47). Catalysed by cysteine synthase: Tsac_1318.

## Modules complete in this genome
- Cysteine biosynthesis, serine => cysteine (M00021)
